# Glyoxylate and dicarboxylate metabolism - Leuconostoc mesenteroides subsp. mesenteroides J18
KEGG pathway lmm00630
Organism: Leuconostoc mesenteroides subsp. mesenteroides J18 (Prokaryotes > Bacteria > Bacilli > Leuconostoc)
Derived from the reference map by orthology, which does not show that the pathway is active here.
Class: Metabolism > Carbohydrate metabolism

Reactions:
* Glyoxylate + L-Glutamate => 2-Oxoglutarate + Glycine. Glycine + 2-Oxoglutarate <=> Glyoxylate + L-Glutamate (R00372, EC 2.6.1.-). Catalysed by 2-aminoadipate transaminase: MI1_01595.
* Glyoxylate => Glycine. L-Alanine + Glyoxylate <=> Pyruvate + Glycine (R00369, EC 2.6.1.-). Catalysed by 2-aminoadipate transaminase: MI1_01595.
* Glycine => L-Serine. 5,10-Methylenetetrahydrofolate + Glycine + H2O <=> Tetrahydrofolate + L-Serine (R00945, EC 2.1.2.1). Catalysed by glycine hydroxymethyltransferase: glyA (MI1_03625).
* Hydroxypyruvate => D-Glycerate. D-Glycerate + NAD+ <=> Hydroxypyruvate + NADH + H+ (R01388, EC 1.1.1.29). Catalysed by glycerate dehydrogenase: MI1_04580.
* Glycine => Ammonia. Glycine + Tetrahydrofolate + NAD+ <=> 5,10-Methylenetetrahydrofolate + Ammonia + CO2 + NADH + H+ (R01221, EC 1.4.1.27). Catalysed by dihydrolipoyl dehydrogenase: MI1_03390.
* Glycolate <=> Glyoxylate. Glycolate + NAD+ <=> Glyoxylate + NADH + H+ (R00717, EC 1.1.1.29). Catalysed by glycerate dehydrogenase: MI1_04580.
* L-Glutamate => L-Glutamine. ATP + L-Glutamate + Ammonia <=> ADP + Orthophosphate + L-Glutamine (R00253, EC 6.3.1.2). Catalysed by glutamine synthetase: MI1_03275.
